Arginine and proline metabolism in Succinatimonas hippei YIT 12066
Subsystem of AGORA 1.03 Succinatimonas hippei YIT 12066, a genome-scale metabolic model of Succinatimonas hippei YIT 12066. It holds 11 reactions and 14 genes.

reaction | equation | compartment | EC | gene rule | PMID
ACOCT: N-acetylornithine carbamoyltransferase | N(2)-acetyl-L-ornithine + Carbamoyl phosphate => N-Acetyl-L-citrulline + phosphate | cytosol | - | 762983.3.peg.1064 | -
ACOTA: acetylornithine transaminase | N(2)-acetyl-L-ornithine + 2-Oxoglutarate <=> 2-acetamido-5-oxopentanoate + L-glutamate(1-) | cytosol | 2.6.1.11 | 762983.3.peg.1204 | -
GLU5K: glutamate 5-kinase | ATP + L-glutamate(1-) => ADP + L-Glutamate 5-phosphate | cytosol | 2.7.2.11 | 762983.3.peg.235 | -
G5SDr: Glutamate-5-semialdehyde dehydrogenase, reversible | L-Glutamate 5-phosphate + H+ + NADPH <=> L-Glutamate 5-semialdehyde + NADP+ + phosphate | cytosol | - | 762983.3.peg.236 | -
ORNTAC: ornithine transacetylase | N(2)-acetyl-L-ornithine + L-glutamate(1-) <=> N-acetyl-L-glutamate(2-) + Ornithine | cytosol | 2.3.1.35 | 762983.3.peg.1200 | -
ACGK: acetylglutamate kinase | N-acetyl-L-glutamate(2-) + ATP => N-acetyl-L-gamma-glutamyl phosphate(3-) + ADP | cytosol | 2.7.2.8 | 762983.3.peg.1202 | -
EHGLAT: L-Erythro-4-Hydroxyglutamate:2-Oxoglutarate Aminotransferase | 2-Oxoglutarate + erythro-4-hydroxy-L-glutamate(1-) => 4-hydroxy-2-oxoglutarate(2-) + L-glutamate(1-) | cytosol | 2.6.1.23 | (762983.3.peg.1484 and 762983.3.peg.1773) or (762983.3.peg.1552 and 762983.3.peg.638) | -
DDPGA: 2-dehydro-3-deoxy-phosphogluconate aldolase | 4-hydroxy-2-oxoglutarate(2-) <=> glyoxylate + pyruvate | cytosol | 4.1.3.16, 4.1.3.42 | 762983.3.peg.1572 or 762983.3.peg.1880 | -
MTAN: methylthioadenosine nucleosidase | 5-Methylthioadenosine + H2O => 5-Methylthio-D-ribose + Adenine | cytosol | 3.2.2.16, 3.2.2.9 | 762983.3.peg.1385 | -
P5CRyr: L-ProlineNADP+ 5-oxidoreductase | NADP+ + L-proline <=> 1-Pyrroline-5-carboxylate + 2 H+ + NADPH | cytosol | - | 762983.3.peg.43 | -
PRO1x: L-ProlineNAD+ 5-Oxidoreductase | NAD+ + L-proline => 1-Pyrroline-5-carboxylate + 2 H+ + NADH | cytosol | 1.5.1.2, 1.5.99.8 | 762983.3.peg.43 | -

Genes: 762983.3.peg.1202, 762983.3.peg.1064, 762983.3.peg.1204, 762983.3.peg.1572, 762983.3.peg.1880, 762983.3.peg.1484, 762983.3.peg.1773, 762983.3.peg.1552, 762983.3.peg.638, 762983.3.peg.236, 762983.3.peg.235, 762983.3.peg.1385, 762983.3.peg.1200, 762983.3.peg.43